Organism: Homo sapiens
Category: Metabolic

## Description
A triglyceride (TG, triacylglycerol, TAG, or triacylglyceride) is an ester derived from glycerol and three fatty acids. Triglycerides are the main constituents of body fat in humans and other animals, as well as vegetable fat. They are also present in the blood to enable the bidirectional transference of adipose fat and blood glucose from the liver, and are a major component of human skin oils. (Wikipedia) De novo biosynthesis of triglycerides is also known as the phosphatidic acid pathway, and it is mainly associated with the liver and adipose tissue. All membrane-localized enzymes are coloured dark green in the image. First, dihydroxyacetone phosphate (or glycerone phosphate) from glycolysis is used by the cytosolic enzyme glycerol-3-phosphate dehydrogenase [NAD(+)] to synthesize sn-glycerol 3-phosphate. Second, the mitochondrial outer membrane enzyme glycerol-3-phosphate acyltransferase esterifies an acyl-group to the sn-1 position of sn-glycerol 3-phosphate to form 1-acyl-sn-glycerol 3-phosphate (lysophosphatidic acid or LPA). The next three steps are localized to the endoplasmic reticulum membrane. The enzyme 1-acyl-sn-glycerol-3-phosphate acyltransferase converts LPA into phosphatidic acid (1,2-diacyl-sn-glycerol 3-phosphate) by esterifying an acyl-group to the sn-2 position of the glycerol backbone. Next, magnesium-dependent phosphatidate phosphatase catalyzes the conversion of phosphatidic acid into diacylglycerol. Last, the enzyme diacylglycerol O-acyltransferase synthesizes triacylglycerol from diacylglycerol and a fatty acyl-CoA.

## Steps
1. NADH + Dihydroxyacetone phosphate + Hydrogen Ion => NAD + Glycerol 3-phosphate; enzyme: Glycerol-3-phosphate dehydrogenase [NAD(+)], cytoplasmic (GPD1)
2. Gondoyl-CoA + Glycerol 3-phosphate => Coenzyme A + LPA(20:1(11Z)/0:0); enzyme: Glycerol-3-phosphate acyltransferase 1, mitochondrial (GPAM)
3. LPA(20:1(11Z)/0:0) + Docosanoyl-CoA => Coenzyme A + PA(20:1(11Z)/22:0); enzyme: 1-acyl-sn-glycerol-3-phosphate acyltransferase alpha (AGPAT1)
4. Water + PA(20:1(11Z)/22:0) => DG(20:1(11Z)/22:0/0:0) + Phosphate; enzyme: Phosphatidate phosphatase LPIN1 (LPIN1)
5. DG(20:1(11Z)/22:0/0:0) + gamma-Linolenoyl-CoA => TG(20:1(11Z)/22:0/18:3(6Z,9Z,12Z)) + Coenzyme A; enzyme: Diacylglycerol O-acyltransferase 1 (DGAT1)

## Linked pathways
Glycolysis via Dihydroxyacetone phosphate

## Proteins
Glycerol-3-phosphate acyltransferase 1, mitochondrial (GPAM, Q9HCL2); Glycerol-3-phosphate dehydrogenase [NAD(+)], cytoplasmic (GPD1, P21695); 1-acyl-sn-glycerol-3-phosphate acyltransferase alpha (AGPAT1, Q99943); Diacylglycerol O-acyltransferase 1 (DGAT1, O75907); Phosphatidate phosphatase LPIN1 (LPIN1, Q14693)

## Metabolites
Coenzyme A; DG(20:1(11Z)/22:0/0:0); Dihydroxyacetone phosphate; Docosanoyl-CoA; Glycerol 3-phosphate; Gondoyl-CoA; Hydrogen Ion; LPA(20:1(11Z)/0:0); NAD; NADH; PA(20:1(11Z)/22:0); Phosphate; TG(20:1(11Z)/22:0/18:3(6Z,9Z,12Z)); Water; gamma-Linolenoyl-CoA

## References
PMID 18238778, PMID 21873652, PMID 16214399, PMID 8944226, PMID 24549054, PMID 7772607, PMID 14702039, PMID 17974005

Pathway: De Novo Triacylglycerol Biosynthesis TG(20:1(11Z)/22:0/18:3(6Z,9Z,12Z)) (SMP0022650, PW023525)